One subsystem of 2702.522 (emmamglass/bacterialvaginosis_interactions), a genome-scale metabolic model of Gardnerella vaginalis: 8 reactions and 5 genes.
The model file names no subsystems; reactions are grouped by the subsystem or pathway that their identifiers have in BiGG, VMH, KEGG or MetaCyc, so a group may be only a fragment of its pathway.
Identifiers like gvh:HMPREF9231_1112 are KEGG genes, often of other species, which seem to stand in for this genome's matching genes.

reaction | equation | compartment | EC | gene rule | PMID
Dihydroneopterin Aldolase | Dihydroneopterin <-> Glycolaldehyde + 6-hydroxymethyl dihydropterin | cytosol | 4.1.2.25 | gvh:HMPREF9231_1112 | -
2-amino-4-hydroxy-6-hydroxymethyldihydropteridine diphosphokinase | 6-hydroxymethyl dihydropterin + ATP <-> 2-Amino-4-hydroxy-6-hydroxymethyl-7-8-dihydropteridinediphosphate + AMP + 2 H+ | cytosol | 2.7.6.3 | gvh:HMPREF9231_1112 | -
Aminodeoxychorismate Synthase | Chorismate + L-Glutamine <-> ADC + L-Glutamate | cytosol | 2.6.1.85 | hco:LOKO_02855 or rha:RHA1_ro06665 | -
7,8-dihydrofolate synthetase | Dihydropteroate + ATP + L-Glutamate -> Dihydrofolate + ADP + Phosphate + H+ | cytosol | 6.3.2.12, 6.3.2.17 | gvg:HMPREF0421_21186 | -
Gtp 8,9-Hydrolase | H2O + GTP -> Formamidopyrimidine nucleoside triphosphate + H+ | cytosol | 3.5.4.16 | ful:C4N20_06915 | -
Formamidopyrimidine Nucleoside Triphosphate Amidohydrolase | H2O + Formamidopyrimidine nucleoside triphosphate <-> 2,5-Diaminopyrimidine nucleoside triphosphate + Formate + H+ | cytosol | 3.5.4.16 | ful:C4N20_06915 | -
2,5-Diaminopyrimidine Nucleoside Triphosphate Mutase | 2,5-Diaminopyrimidine nucleoside triphosphate <-> 2,5-Diamino-6-(5'-triphosphoryl-3',4'-trihydroxy-2'-oxopentyl)- amino-4-oxopyrimidine | cytosol | 3.5.4.16 | ful:C4N20_06915 | -
2-Amino-4-Hydroxy-6-(Erythro-1,2,3-Trihydroxypropyl) Dihydropteridine Triphosphate Hydrolase | 2,5-Diamino-6-(5'-triphosphoryl-3',4'-trihydroxy-2'-oxopentyl)- amino-4-oxopyrimidine -> 7,8-Dihydroneopterin 3'-triphosphate + H2O | cytosol | 3.5.4.16 | ful:C4N20_06915 | -

Genes: gvh:HMPREF9231_1112, hco:LOKO_02855, rha:RHA1_ro06665, gvg:HMPREF0421_21186, ful:C4N20_06915

Subsystem: Folate biosynthesis